Organism: Bos taurus
Category: Metabolite Pathway / Metabolic
Propagated by homology from SMP0024331

Description:
A triglyceride (TG, triacylglycerol, TAG, or triacylglyceride) is an ester derived from glycerol and three fatty acids. Triglycerides are the main constituents of body fat in humans and other animals, as well as vegetable fat. They are also present in the blood to enable the bidirectional transference of adipose fat and blood glucose from the liver, and are a major component of human skin oils. (Wikipedia) De novo biosynthesis of triglycerides is also known as the phosphatidic acid pathway, and it is mainly associated with the liver and adipose tissue. All membrane-localized enzymes are coloured dark green in the image. First, dihydroxyacetone phosphate (or glycerone phosphate) from glycolysis is used by the cytosolic enzyme glycerol-3-phosphate dehydrogenase [NAD(+)] to synthesize sn-glycerol 3-phosphate. Second, the mitochondrial outer membrane enzyme glycerol-3-phosphate acyltransferase esterifies an acyl-group to the sn-1 position of sn-glycerol 3-phosphate to form 1-acyl-sn-glycerol 3-phosphate (lysophosphatidic acid or LPA). The next three steps are localized to the endoplasmic reticulum membrane. The enzyme 1-acyl-sn-glycerol-3-phosphate acyltransferase converts LPA into phosphatidic acid (1,2-diacyl-sn-glycerol 3-phosphate) by esterifying an acyl-group to the sn-2 position of the glycerol backbone. Next, magnesium-dependent phosphatidate phosphatase catalyzes the conversion of phosphatidic acid into diacylglycerol. Last, the enzyme diacylglycerol O-acyltransferase synthesizes triacylglycerol from diacylglycerol and a fatty acyl-CoA.

Reactions among these elements:
1. Dihydroxyacetone phosphate + NADH => Glycerol 3-phosphate + NAD; catalyst: Glycerol-3-phosphate dehydrogenase [NAD(+)], cytoplasmic (GPD1)
2. Linoleoyl-CoA + Glycerol 3-phosphate => Coenzyme A + LysoPA(18:2(9Z,12Z)/0:0); catalyst: Glycerol-3-phosphate acyltransferase (GNPAT), glycerol-3-phosphate acyltransferase
3. LysoPA(18:2(9Z,12Z)/0:0) + Adrenoyl-CoA => Coenzyme A + PA(18:2(9Z,12Z)/22:4(7Z,10Z,13Z,16Z)); catalyst: 1-Acyl-sn-glycerol-3-phosphate acyltransferase (AGPAT1)
4. PA(18:2(9Z,12Z)/22:4(7Z,10Z,13Z,16Z)) + Water => DG(18:2(9Z,12Z)/22:4(7Z,10Z,13Z,16Z)/0:0) + Phosphate; catalyst: Phosphatidate phosphatase
5. DG(18:2(9Z,12Z)/22:4(7Z,10Z,13Z,16Z)/0:0) + Docosadienoyl-CoA => TG(18:2(9Z,12Z)/22:4(7Z,10Z,13Z,16Z)/22:2(13Z,16Z)) + Coenzyme A; catalyst: Diacylglycerol O-acyltransferase

Proteins:
Glycerol-3-phosphate dehydrogenase [NAD(+)], cytoplasmic (GPD1, Q5EA88)

Metabolites:
Adrenoyl-CoA; Coenzyme A; DG(18:2(9Z,12Z)/22:4(7Z,10Z,13Z,16Z)/0:0); Dihydroxyacetone phosphate; Docosadienoyl-CoA; Glycerol 3-phosphate; Hydrogen Ion; Linoleoyl-CoA; LysoPA(18:2(9Z,12Z)/0:0); NAD; NADH; PA(18:2(9Z,12Z)/22:4(7Z,10Z,13Z,16Z)); Phosphate; TG(18:2(9Z,12Z)/22:4(7Z,10Z,13Z,16Z)/22:2(13Z,16Z)); Water

References:
PMID 16305752, PMID 16276094, PMID 11860120, PMID 19393038, PMID 11827942, PMID 12077321

Pathway: De Novo Triacylglycerol Biosynthesis TG(18:2(9Z,12Z)/22:4(7Z,10Z,13Z,16Z)/22:2(13Z,16Z)) (SMP0156773)